AGORA 1.03 Bacteroides sp. 3_2_5: Nucleotide interconversion
Organism: Bacteroides sp. 3_2_5
67 reactions and 33 genes.

1. 2,3-Cyclic UMP 3-nucleotidohydrolase (23PDE2)
   2,3-cyclic UMP(1-) + H2O → 3-UMP(2-) + H+  (cytosol)
   Genes: 457392.3.peg.1676 or 457392.3.peg.2888 or 457392.3.peg.3669

2. 2,3-Cyclic CMP 3-nucleotidohydrolase (23PDE4)
   2,3-Cyclic CMP + H2O → 3-cmp + H+  (cytosol)
   Genes: 457392.3.peg.1676 or 457392.3.peg.2888 or 457392.3.peg.3669

3. 2,3-Cyclic AMP 3-nucleotidohydrolase (23PDE7)
   2,3-Cyclic AMP + H2O → 3-AMP(2-) + H+  (cytosol)
   Genes: 457392.3.peg.1676 or 457392.3.peg.2888 or 457392.3.peg.3669

4. 2,3-Cyclic GMP 3-nucleotidohydrolase (23PDE9)
   2,3-Cyclic GMP + H2O → 3-GMP + H+  (cytosol)
   Genes: 457392.3.peg.1676 or 457392.3.peg.2888 or 457392.3.peg.3669

5. Adenylate Kinase (ADK1), EC 2.7.4.3
   AMP + ATP ⇌ 2 ADP  (cytosol)
   Genes: 457392.3.peg.1439

6. Adentylate Kinase (GTP) (ADK3), EC 2.7.4.10, 2.7.4.4
   AMP + GTP ⇌ ADP + GDP  (cytosol)
   Genes: 457392.3.peg.1439

7. ADPribose Diphosphatase (ADPRDP), EC 3.6.1.13
   ADPribose + H2O → AMP + 2 H+ + alpha-D-Ribose 5-phosphate  (cytosol)
   Genes: 457392.3.peg.3513

8. Adenylyl-Selenate Kinase (ADSELK), EC 2.7.1.25
   Adenylylselenate + ATP → 3-Phosphoadenylylselenate + ADP + H+  (cytosol)
   Genes: 457392.3.peg.44

9. Adenylosuccinate Synthase (ADSS), EC 6.3.4.4
   L-aspartate(1-) + GTP + IMP → N6-(1,2-Dicarboxyethyl)-AMP + GDP + 2 H+ + phosphate  (cytosol)
   Genes: 457392.3.peg.2143

10. AMP nucleosidase (AMPN), EC 3.2.2.4
   AMP + H2O → Adenine + alpha-D-Ribose 5-phosphate  (cytosol)
   Genes: 457392.3.peg.2549

11. Purine-Nucleoside Phosphorylase (Adenosine) (PUNP1), EC 2.4.2.1
   Adenosine + phosphate ⇌ Adenine + alpha-D-Ribose 1-phosphate  (cytosol)
   Genes: 457392.3.peg.1380 or 457392.3.peg.2735

12. Purine-Nucleoside Phosphorylase (Xanthosine) (PUNP7), EC 2.4.2.-, 2.4.2.1
   phosphate + xanthosine ⇌ alpha-D-Ribose 1-phosphate + Xanthine  (cytosol)
   Genes: 457392.3.peg.1380 or 457392.3.peg.2735

13. 3, 5-Bisphosphate Nucleotidase (BPNT), EC 3.1.3.7, 3.1.3.97
   H2O + adenosine 3,5-bismonophosphate(4-) → AMP + phosphate  (cytosol)
   Genes: 457392.3.peg.46

14. ATPcytidine 5-Phosphotransferase (CYTDK1), EC 2.7.1.213, 2.7.1.48
   ATP + Cytidine → ADP + CMP + H+  (cytosol)
   Genes: 457392.3.peg.1911 or 457392.3.peg.3453

15. cytidine kinase (GTP) (CYTDK2), EC 2.7.1.213, 2.7.1.48
   Cytidine + GTP → CMP + GDP + H+  (cytosol)
   Genes: 457392.3.peg.1911 or 457392.3.peg.3453

16. Cytidylate Kinase (CMP) (CYTK1), EC 2.7.4.14, 2.7.4.25
   ATP + CMP ⇌ ADP + CDP  (cytosol)
   Genes: 457392.3.peg.3025 or 457392.3.peg.3084

17. adenylate kinase (CTP) (ADK5)
   AMP + CTP ⇌ ADP + CDP  (cytosol)
   Genes: 457392.3.peg.1439

18. Nucleoside-Diphosphate Kinase (ATP:CDP) (NDPK3), EC 2.7.4.6
   ATP + CDP ⇌ ADP + CTP  (cytosol)
   Genes: 457392.3.peg.3278

19. ribonucleoside-triphosphate reductase (CTP) (RNTR3), EC 1.17.4.2
   CTP + Reduced thioredoxin → dCTP + H2O + Oxidized thioredoxin  (cytosol)
   Genes: 457392.3.peg.2972

20. adenylate kinase (dCTP) (ADK8)
   AMP + dCTP ⇌ ADP + dCDP  (cytosol)
   Genes: 457392.3.peg.1439

21. Cytidylate Kinase (dCMP) (CYTK2), EC 2.7.4.13, 2.7.4.14, 2.7.4.25
   ATP + dCMP ⇌ ADP + dCDP  (cytosol)
   Genes: 457392.3.peg.3025 or 457392.3.peg.3084

22. Nucleoside-Diphosphate Kinase (ATP:dCDP) (NDPK7), EC 2.7.4.6
   ATP + dCDP ⇌ ADP + dCTP  (cytosol)
   Genes: 457392.3.peg.3278

23. Ribonucleoside-Diphosphate Reductase (CDP) (RNDR3), EC 1.17.4.1
   CDP + Reduced thioredoxin → dCDP + H2O + Oxidized thioredoxin  (cytosol)
   Genes: 457392.3.peg.3919 and 457392.3.peg.3920

24. Deoxyguanylate Kinase (dGMP:ATP) (DGK1), EC 2.7.4.12, 2.7.4.13, 2.7.4.8
   ATP + dGMP ⇌ ADP + dGDP  (cytosol)
   Genes: 457392.3.peg.2988

25. adenylate kinase (dGTP) (ADK9)
   AMP + dGTP ⇌ ADP + dGDP  (cytosol)
   Genes: 457392.3.peg.1439

26. Nucleoside-Diphosphate Kinase (ATP:dGDP) (NDPK5), EC 2.7.4.6
   ATP + dGDP ⇌ ADP + dGTP  (cytosol)
   Genes: 457392.3.peg.3278

27. Nucleoside triphosphate tripolyhydrolase (NTPTP1), EC 3.1.5.1
   dGTP + H2O → Deoxyguanosine + triphosphate(5-)  (cytosol)
   Genes: 457392.3.peg.854

28. adenylate kinase (Inorganic triphosphate) (ADK2), EC 2.7.4.3
   AMP + triphosphate(5-) ⇌ ADP + Diphosphate  (cytosol)
   Genes: 457392.3.peg.1439

29. Deoxyuridine Kinase (ATP:Deoxyuridine) (DURIK1), EC 2.7.1.145, 2.7.1.21
   ATP + Deoxyuridine → ADP + dUMP + H+  (cytosol)
   Genes: 457392.3.peg.537

30. Thymidylate Synthase (TMDS), EC 2.1.1.45
   dUMP + 5,10-Methylenetetrahydrofolate → 7,8-Dihydrofolate + dTMP  (cytosol)
   Genes: 457392.3.peg.3013

31. DTMP Kinase (DTMPK), EC 2.7.4.12, 2.7.4.13, 2.7.4.9
   ATP + dTMP → ADP + dTDP  (cytosol)

32. adenylate kinase (dTTP) (ADK10)
   AMP + dTTP ⇌ ADP + dTDP  (cytosol)
   Genes: 457392.3.peg.1439

33. Nucleoside-Diphosphate Kinase (ATP:dTDP) (NDPK4), EC 2.7.4.6
   ATP + dTDP ⇌ ADP + dTTP  (cytosol)
   Genes: 457392.3.peg.3278

34. ATP:dUMP Phosphotransferase (URIDK3)
   ATP + dUMP ⇌ ADP + dUDP  (cytosol)
   Genes: 457392.3.peg.496

35. adenylate kinase (dUTP) (ADK11)
   AMP + dUTP ⇌ ADP + dUDP  (cytosol)
   Genes: 457392.3.peg.1439

36. Nucleoside-Diphosphate Kinase (ATP:dUDP) (NDPK6), EC 2.7.4.6
   ATP + dUDP ⇌ ADP + dUTP  (cytosol)
   Genes: 457392.3.peg.3278

37. Deoxyuridine Phosphorylase (DURIPP), EC 2.4.2.1, 2.4.2.2, 2.4.2.3
   Deoxyuridine + phosphate ⇌ 2-Deoxy-D-ribose 1-phosphate + uracil  (cytosol)
   Genes: 457392.3.peg.1380 or 457392.3.peg.2735

38. IMP Dehydrogenase (IMPD), EC 1.1.1.205
   H2O + IMP + NAD+ → H+ + NADH + Xanthosine 5-phosphate  (cytosol)
   Genes: 457392.3.peg.2825 or 457392.3.peg.4143

39. GMP Synthase (GMPS2), EC 6.3.5.2
   ATP + L-glutamine + H2O + Xanthosine 5-phosphate → AMP + L-glutamate(1-) + GMP + 2 H+ + Diphosphate  (cytosol)
   Genes: 457392.3.peg.1582

40. Guanylate Kinase (GMP:ATP) (GK1), EC 2.7.4.8
   ATP + GMP ⇌ ADP + GDP  (cytosol)
   Genes: 457392.3.peg.2988

41. guanylate kinase (GMPdATP) (GK2), EC 2.7.4.8
   dATP + GMP ⇌ dADP + GDP  (cytosol)
   Genes: 457392.3.peg.2988

42. adenylate kinase (dATP) (ADK7)
   AMP + dATP ⇌ ADP + dADP  (cytosol)
   Genes: 457392.3.peg.1439

43. Nucleoside-Diphosphate Kinase (ATP:dADP) (NDPK8), EC 2.7.4.6
   ATP + dADP ⇌ ADP + dATP  (cytosol)
   Genes: 457392.3.peg.3278

44. ATP:AMP Phosphotransferase Ec:2.7.4.11 (r0345)
   ATP + dAMP(2-) ⇌ ADP + dADP  (cytosol)
   Genes: 457392.3.peg.1439

45. 5-Nucleotidase (GMP) (NTD9), EC 3.1.3.5
   GMP + H2O → Guanosine + phosphate  (cytosol)
   Genes: 457392.3.peg.1676 or 457392.3.peg.3669 or (457392.3.peg.606 and 457392.3.peg.607)

46. 5-Nucleotidase (XMP) (NTD10), EC 3.1.3.5
   H2O + Xanthosine 5-phosphate → phosphate + xanthosine  (cytosol)
   Genes: 457392.3.peg.1676 or 457392.3.peg.3669 or (457392.3.peg.606 and 457392.3.peg.607)

47. Nucleoside-Diphosphate Kinase (ATP:GDP) (NDPK1), EC 2.7.4.6
   ATP + GDP ⇌ ADP + GTP  (cytosol)
   Genes: 457392.3.peg.3278

48. Nucleoside-Diphosphate Kinase (ATP:UDP) (NDPK2), EC 2.7.4.6
   ATP + UDP ⇌ ADP + UTP  (cytosol)
   Genes: 457392.3.peg.3278

49. CTP Synthase (NH3) (CTPS1), EC 6.3.4.2
   ATP + Ammonium + UTP → ADP + CTP + 2 H+ + phosphate  (cytosol)
   Genes: 457392.3.peg.4010

50. UTPcytidine 5-phosphotransferase (CYTDK4)
   Cytidine + UTP → CMP + H+ + UDP  (cytosol)
   Genes: 457392.3.peg.1911 or 457392.3.peg.3453

51. ribonucleoside-triphosphate reductase (UTP) (RNTR4), EC 1.17.4.2
   Reduced thioredoxin + UTP → dUTP + H2O + Oxidized thioredoxin  (cytosol)
   Genes: 457392.3.peg.2972

52. Uridine triphosphate:AMP phosphotransferase (UTPATPT)
   AMP + UTP ⇌ ADP + UDP  (cytosol)
   Genes: 457392.3.peg.1439

53. 5-Nucleotidase (dAMP) (NTD6), EC 3.1.3.5, 3.1.3.89
   dAMP(2-) + H2O → 2-deoxyadenosine + phosphate  (cytosol)
   Genes: 457392.3.peg.1676 or 457392.3.peg.3669 or (457392.3.peg.606 and 457392.3.peg.607)

54. 5-Nucleotidase (AMP) (NTD7), EC 3.1.3.5
   AMP + H2O → Adenosine + phosphate  (cytosol)
   Genes: 457392.3.peg.1676 or 457392.3.peg.3669 or (457392.3.peg.606 and 457392.3.peg.607)

55. 5-Nucleotidase (dGMP) (NTD8), EC 3.1.3.5, 3.1.3.89
   dGMP + H2O → Deoxyguanosine + phosphate  (cytosol)
   Genes: 457392.3.peg.1676 or 457392.3.peg.3669 or (457392.3.peg.606 and 457392.3.peg.607)

56. guanosine-3,5-bis(diphosphate) 3-diphosphatase (PPGPPDP), EC 3.1.7.2
   H2O + Guanosine 3,5-bis(diphosphate) → GDP + Diphosphate  (cytosol)
   Genes: 457392.3.peg.422

57. Ribonucleoside-Diphosphate Reductase (ADP) (RNDR1), EC 1.17.4.1
   ADP + Reduced thioredoxin → dADP + H2O + Oxidized thioredoxin  (cytosol)
   Genes: 457392.3.peg.3919 and 457392.3.peg.3920

58. Ribonucleoside-Diphosphate Reductase (GDP) (RNDR2), EC 1.17.4.1
   GDP + Reduced thioredoxin → dGDP + H2O + Oxidized thioredoxin  (cytosol)
   Genes: 457392.3.peg.3919 and 457392.3.peg.3920

59. Ribonucleoside-Diphosphate Reductase (UDP) (RNDR4), EC 1.17.4.1
   Reduced thioredoxin + UDP → dUDP + H2O + Oxidized thioredoxin  (cytosol)
   Genes: 457392.3.peg.3919 and 457392.3.peg.3920

60. ribonucleoside-triphosphate reductase (ATP) (RNTR1), EC 1.17.4.2
   ATP + Reduced thioredoxin → dATP + H2O + Oxidized thioredoxin  (cytosol)
   Genes: 457392.3.peg.2972

61. ribonucleoside-triphosphate reductase (GTP) (RNTR2), EC 1.17.4.2
   GTP + Reduced thioredoxin → dGTP + H2O + Oxidized thioredoxin  (cytosol)
   Genes: 457392.3.peg.2972

62. Sulfate Adenylyltransferase (SADT), EC 2.7.7.4
   ATP + H+ + sulfate → 5-adenylyl sulfate(2-) + Diphosphate  (cytosol)
   Genes: 457392.3.peg.42 and 457392.3.peg.43

63. Adenylyl-Sulfate Kinase (ADSK), EC 2.7.1.25
   5-adenylyl sulfate(2-) + ATP → ADP + H+ + Phosphoadenosine phosphosulfate  (cytosol)
   Genes: 457392.3.peg.44

64. Thymidine Kinase (ATP:Thymidine) (TMDK1), EC 2.7.1.145, 2.7.1.21
   ATP + Thymidine → ADP + dTMP + H+  (cytosol)
   Genes: 457392.3.peg.537

65. UMP Kinase (UMPK), EC 2.7.4.14, 2.7.4.22, 2.7.4.4
   ATP + UMP ⇌ ADP + UDP  (cytosol)
   Genes: 457392.3.peg.496

66. ITPcytidine 5-phosphotransferase (CYTDK3)
   Cytidine + ITP(3-) → CMP + H+ + IDP(3-)  (cytosol)
   Genes: 457392.3.peg.3025 or 457392.3.peg.3084

67. Nucleoside-Diphosphate Kinase (ATP:IDP) (NDPK9), EC 2.7.4.6
   ATP + IDP(3-) ⇌ ADP + ITP(3-)  (cytosol)
   Genes: 457392.3.peg.3278